Pathway: Aminoacyl-tRNA biosynthesis - Corynebacterium glutamicum SCgG1
KEGG pathway cgs00970
Organism: Corynebacterium glutamicum SCgG1 (Prokaryotes > Bacteria > Actinomycetota > Corynebacterium)
Derived from the reference map by orthology, which does not show that the pathway is active here.
Class: Genetic Information Processing > Translation

## Reactions
L-Asparaginyl-tRNA(Asn) => L-Aspartyl-tRNA(Asn). L-Asparaginyl-tRNA(Asn) + L-Glutamate + Orthophosphate + ADP <=> L-Aspartyl-tRNA(Asn) + L-Glutamine + ATP + H2O (R04212, EC 6.3.5.6). Catalysed by aspartyl-tRNA(Asn)/glutamyl-tRNA(Gln) amidotransferase subunit A: C624_14560; aspartyl-tRNA(Asn)/glutamyl-tRNA(Gln) amidotransferase subunit B: gatB (C624_07115); aspartyl-tRNA(Asn)/glutamyl-tRNA(Gln) amidotransferase subunit C: gatC (C624_07050).
Glutaminyl-tRNA => L-Glutamyl-tRNA(Gln). Glutaminyl-tRNA + L-Glutamate + Orthophosphate + ADP <=> L-Glutamyl-tRNA(Gln) + L-Glutamine + ATP + H2O (R03905, EC 6.3.5.7). Catalysed by aspartyl-tRNA(Asn)/glutamyl-tRNA(Gln) amidotransferase subunit A: C624_14560; aspartyl-tRNA(Asn)/glutamyl-tRNA(Gln) amidotransferase subunit B: gatB; aspartyl-tRNA(Asn)/glutamyl-tRNA(Gln) amidotransferase subunit C: gatC.
L-Glutamate => L-Glutamyl-tRNA(Glu). tRNA(Glu) + L-Glutamate + ATP <=> L-Glutamyl-tRNA(Glu) + Diphosphate + AMP (R05578, EC 6.1.1.17). Catalysed by glutamyl-tRNA synthetase: C624_01510, gltX (C624_07300).

## Other genes on the map
C624_t15284: tRNA-Ala [K14218]
C624_t15286: tRNA-Ala [K14218]
C624_t15290: tRNA-Ala [K14218]
C624_t15386: tRNA-Ala [K14218]
C624_t15298: tRNA-Arg [K14219]
C624_t15300: tRNA-Arg [K14219]
C624_t15324: tRNA-Arg [K14219]
C624_t15330: tRNA-Arg [K14219]
C624_t15376: tRNA-Arg [K14219]
C624_t15368: tRNA-Asn [K14220]
C624_t15370: tRNA-Asn [K14220]
C624_t15390: tRNA-Asp [K14221]
C624_t15392: tRNA-Asp [K14221]
C624_t15354: tRNA-Cys [K14222]
C624_t15326: tRNA-OTHER [K14223]
C624_t15332: tRNA-Gln [K14223]
C624_t15336: tRNA-Gln [K14223]
C624_t15334: tRNA-Glu [K14224]
C624_t15338: tRNA-Glu [K14224]
C624_t15340: tRNA-Glu [K14224]
C624_t15394: tRNA-Glu [K14224]
C624_t15350: tRNA-Gly [K14225]
C624_t15356: tRNA-Gly [K14225]
C624_t15360: tRNA-Gly [K14225]
C624_t15374: tRNA-Gly [K14225]
C624_t15400: tRNA-Gly [K14225]
C624_t15378: tRNA-His [K14226]
C624_t15282: tRNA-Ile [K14227]
C624_t15288: tRNA-Ile [K14227]
C624_t15292: tRNA-Leu [K14228]
C624_t15328: tRNA-Leu [K14228]
C624_t15342: tRNA-Leu [K14228]
C624_t15346: tRNA-Leu [K14228]
C624_t15348: tRNA-Leu [K14228]
C624_t15384: tRNA-Leu [K14228]
C624_t15380: tRNA-Lys [K14229]
C624_t15382: tRNA-Lys [K14229]
C624_t15396: tRNA-Lys [K14229]
C624_t15316: tRNA-Met [K14230]
C624_t15320: tRNA-Met [K14230]
C624_t15322: tRNA-Met [K14230]
C624_t15366: tRNA-Met [K14230]
C624_t15388: tRNA-Phe [K14231]
C624_t15306: tRNA-Pro [K14232]
C624_t15344: tRNA-Pro [K14232]
C624_t15372: tRNA-Pro [K14232]
C624_t15294: tRNA-Ser [K14233]
C624_t15296: tRNA-Ser [K14233]
C624_t15302: tRNA-Ser [K14233]
C624_t15304: tRNA-Ser [K14233]
C624_t15308: tRNA-Thr [K14234]
C624_t15312: tRNA-Thr [K14234]
C624_t15314: tRNA-Thr [K14234]
C624_t15398: tRNA-Thr [K14234]
C624_t15318: tRNA-Trp [K14235]
C624_t15310: tRNA-Tyr [K14236]
C624_t15352: tRNA-Val [K14237]
C624_t15358: tRNA-Val [K14237]
C624_t15362: tRNA-Val [K14237]
C624_t15364: tRNA-Val [K14237]
gatA (C624_07055): aspartyl/glutamyl-tRNA amidotransferase subunit
